One subsystem of filtered-Reactions.tbl (DriesClose/Validation-PaRMMoSaHN), a genome-scale metabolic model of an organism or community that the file does not name: 14 reactions and 1 gene.

- ATP + 1,2-Diacyl-sn-glycerol <=> ADP + 1,2-diacyl-sn-glycerol 3-phosphate in the cytosol. ATP:1,2-diacylglycerol 3-phosphotransferase (EC 2.7.1.107), encoded by KDHFCO_02315.
- ATP + 1,2-Diacyl-sn-glycerol didodecanoyl => ADP + 1,2-didodecanoyl-sn-glycerol 3-phosphate in the cytosol. diacylglycerol kinase (n-C12:0) (EC 2.7.1.107), encoded by KDHFCO_02315.
- ATP + 1,2-Diacyl-sn-glycerol ditetradecanoyl => ADP + 1,2-ditetradecanoyl-sn-glycerol 3-phosphate in the cytosol. diacylglycerol kinase (n-C14:0) (EC 2.7.1.107), encoded by KDHFCO_02315.
- ATP + 1,2-Diacyl-sn-glycerol ditetradec-7-enoyl => ADP + 1,2-ditetradec-7-enoyl-sn-glycerol 3-phosphate in the cytosol. diacylglycerol kinase (n-C14:1) (EC 2.7.1.107), encoded by KDHFCO_02315.
- ATP + 1,2-Diacyl-sn-glycerol dihexadecanoyl => ADP + 1,2-dihexadecanoyl-sn-glycerol 3-phosphate in the cytosol. diacylglycerol kinase (n-C16:0) (EC 2.7.1.107), encoded by KDHFCO_02315.
- ATP + 1,2-Diacyl-sn-glycerol dihexadec-9-enoyl => ADP + 1,2-dihexadec-9-enoyl-sn-glycerol 3-phosphate in the cytosol. diacylglycerol kinase (n-C16:1) (EC 2.7.1.107), encoded by KDHFCO_02315.
- ATP + 1,2-Diacyl-sn-glycerol dioctadecanoyl => ADP + 1,2-dioctadecanoyl-sn-glycerol 3-phosphate in the cytosol. diacylglycerol kinase (n-C18:0) (EC 2.7.1.107), encoded by KDHFCO_02315.
- ATP + 1,2-Diacyl-sn-glycerol dioctadec-11-enoyl => ADP + 1,2-dioctadec-11-enoyl-sn-glycerol 3-phosphate in the cytosol. diacylglycerol kinase (n-C18:1) (EC 2.7.1.107), encoded by KDHFCO_02315.
- ATP + 1,2-Diisoheptadecanoyl-sn-glycerol => ADP + 1,2-diisoheptadecanoyl-sn-glycerol 3-phosphate in the cytosol. isoheptadecanoyl-Diacylglycerol kinase (EC 2.7.1.107), encoded by KDHFCO_02315.
- ATP + 1,2-Dianteisoheptadecanoyl-sn-glycerol => ADP + 1,2-dianteisoheptadecanoyl-sn-glycerol 3-phosphate in the cytosol. anteisoheptadecanoyl-Diacylglycerol kinase (EC 2.7.1.107), encoded by KDHFCO_02315.
- ATP + 1,2-Diisotetradecanoyl-sn-glycerol => ADP + 1,2-diisotetradecanoyl-sn-glycerol 3-phosphate in the cytosol. isotetradecanoyl-Diacylglycerol kinase (EC 2.7.1.107), encoded by KDHFCO_02315.
- ATP + 1,2-Diisopentadecanoyl-sn-glycerol => ADP + 1,2-diisopentadecanoyl-sn-glycerol 3-phosphate in the cytosol. isopentadecanoyl-Diacylglycerol kinase (EC 2.7.1.107), encoded by KDHFCO_02315.
- ATP + 1,2-Dianteisopentadecanoyl-sn-glycerol => ADP + 1,2-dianteisopentadecanoyl-sn-glycerol 3-phosphate in the cytosol. anteisopentadecanoyl-Diacylglycerol kinase (EC 2.7.1.107), encoded by KDHFCO_02315.
- ATP + 1,2-Diisohexadecanoyl-sn-glycerol => ADP + 1,2-diisohexadecanoyl-sn-glycerol 3-phosphate in the cytosol. isohexadecanoyl-Diacylglycerol kinase (EC 2.7.1.107), encoded by KDHFCO_02315.

Subsystem: phosphatidate metabolism, as a signaling molecule